One subsystem of filtered-Reactions.tbl (DriesClose/Validation-PaRMMoSaHN), a genome-scale metabolic model of an organism or community that the file does not name: 8 reactions and 7 genes.

1. Acetyl-CoA:acetyl-CoA C-acetyltransferase, EC 2.3.1.16, 2.3.1.9
   2 Acetyl-CoA ⇌ CoA + Acetoacetyl-CoA  (cytosol)
   Genes: MAHDIM_08525 or MAHDIM_10125
   KEGG R00238; MetaNetX MNXR95194

2. acetyl-CoA:acetoacetyl-CoA C-acetyltransferase (thioester-hydrolysing, carboxymethyl-forming), EC 2.3.3.10, 4.1.3.5
   H2O + Acetyl-CoA + Acetoacetyl-CoA → H+ + CoA + HMG-CoA  (cytosol)
   Genes: MAHDIM_08530
   KEGG R01978; MetaNetX MNXR107257

3. (R)-Mevalonate:NADP+ oxidoreductase (CoA acylating), EC 1.1.1.34
   2 H+ + 2 NADPH + HMG-CoA → 2 NADP + CoA + Mevalonic acid  (cytosol)
   Genes: MAHDIM_08520
   KEGG R02082; MetaNetX MNXR107304

4. ATP:(R)-mevalonate 5-phosphotransferase, EC 2.7.1.36
   ATP + Mevalonic acid → H+ + ADP + 5-phosphomevalonate  (cytosol)
   Genes: MAHDIM_02650
   KEGG R02245; MetaNetX MNXR101495

5. ATP:(R)-5-diphosphomevalonate carboxy-lyase (adding ATP; isopentenyl-diphosphate-forming), EC 4.1.1.33
   ATP + 5-diphosphomevalonate → Phosphate + CO2 + ADP + Isopentenyldiphosphate  (cytosol)
   Genes: MAHDIM_02655
   KEGG R01121; MetaNetX MNXR97776

6. Isopentenyl-diphosphate delta3-delta2-isomerase, EC 5.3.3.2
   Isopentenyldiphosphate ⇌ DMAPP  (cytosol)
   Genes: MAHDIM_02665
   KEGG R01123; MetaNetX MNXR100796

7. butanoyl-CoA:acetyl-CoA C-butanoyltransferase, EC 2.3.1.9, 2.3.1.16
   Acetyl-CoA + Butyryl-CoA ⇌ CoA + 3-Oxohexanoyl-CoA  (cytosol)
   Genes: MAHDIM_08525 or MAHDIM_10125
   KEGG R01177; MetaNetX MNXR95196

8. Isopentenyl phosphate isomerase, EC 5.3.3.2
   Isopentenyl phosphate ⇌ DMAP  (cytosol)
   Genes: MAHDIM_02665

Genes: MAHDIM_08525, MAHDIM_10125, MAHDIM_02655, MAHDIM_02665, MAHDIM_08530, MAHDIM_08520, MAHDIM_02650

Subsystem: mevalonate pathway I